Others in Escherichia coli O104 H4 str GOS1
Subsystem of AGORA2 Escherichia coli O104 H4 str GOS1, a genome-scale metabolic model of Escherichia coli O104 H4 str GOS1, version 2.01. It holds 6 reactions and 8 genes.

- L-Carnitinyl-CoA ⇌ crotonobetainyl-CoA + Water in the cytosol. Carnityl-CoA dehydratse (EC 4.2.1.149), encoded by WP_000004397.1 or IQ3_RS0105300.
- 2,3-Dihydroxybenzoate + ATP + proton → (2,3-Dihydroxybenzoyl)adenylate + Diphosphate in the cytosol. 2,3-dihydroxybenzoate adenylate synthase (EC 2.7.7.58), encoded by IQ3_RS0119245.
- L-Arginyl-Protein + Water + proton ⇌ Ammonium + Protein L-citrulline in the cytosol. Protein arginine iminohydrolase, encoded by IQ3_RS0117785.
- Nicotinamide adenine dinucleotide phosphate + Protein dithiol ⇌ proton + Nicotinamide adenine dinucleotide phosphate - reduced + Protein disulfide in the cytosol. NADPH protein-disulfide oxidoreductase, encoded by IQ3_RS0122440.
- ATP + Dephospho-CoA + proton ⇌ Adenine + 2-(5-triphosphoribosyl)-3-dephospho-CoA in the cytosol. triphosphoribosyl-dephospho-CoA synthase, encoded by IQ3_RS0102785 or WP_001386982.1.
- Water + Peptide-L-methionine + Oxidized thioredoxin ⇌ Peptide-L-methionine (R)-S-oxide + Reduced thioredoxin in the cytosol. Peptide-methionine thioredoxin-disulfide S-oxidoreductase, encoded by IQ3_RS0125910.

Genes: WP_000004397.1, IQ3_RS0105300, IQ3_RS0119245, IQ3_RS0117785, IQ3_RS0122440, IQ3_RS0102785, WP_001386982.1, IQ3_RS0125910